Fatty acid biosynthesis in an organism or community that the file does not name
Subsystem of ModelinRefCondition_udpgal_c (bgoli/cbmpy-dev), a genome-scale metabolic model of an organism or community that the file does not name. It holds 30 reactions.
The model file names no subsystems; reactions are grouped by the subsystem or pathway that their identifiers have in BiGG, VMH, KEGG or MetaCyc, so a group may be only a fragment of its pathway.

1. stearoyl-CoA desaturase (delta-9 desaturase) (DES_9)
   2 H+ + O2 + Octadecanoyl-ACP (n-C18_0ACP) + 2 Reduced ferredoxin => 2 H2O + cis-octadec-9-enoyl-[acyl-carrier protein] (n-C18_1) + 2 Oxidized ferredoxin  (cytosol)

2. glycerol-3-phosphate acyltransferase (C18_1) (G3PAT181_9)
   cis-octadec-9-enoyl-[acyl-carrier protein] (n-C18_1) + Glycerol 3-phosphate => acyl carrier protein + 1-octadec-9-enoyl-sn-glycerol 3-phosphate  (cytosol)

3. 1-octadec-enoyl-sn-glycerol 3-phosphate O-acyltransferase (n-C18_1) (AGPAT181_9)
   1-octadec-9-enoyl-sn-glycerol 3-phosphate + cis-octadec-9-enoyl-[acyl-carrier protein] (n-C18_1) => acyl carrier protein + 1,2-dioctadec-9-enoyl-sn-glycerol 3-phosphate  (cytosol)

4. CDP-diacylglycerol synthetase (n-C18_1) (DASYN181_9)
   H+ + 1,2-dioctadec-9-enoyl-sn-glycerol 3-phosphate + CTP => Diphosphate + CDP-1,2-dioctadec-9-enoylglycerol  (cytosol)

5. Phosphatidylglycerol synthase (n-C18_1) (PGSA181_9)
   CDP-1,2-dioctadec-9-enoylglycerol + Glycerol 3-phosphate => H+ + CMP + Phosphatidylglycerophosphate (dioctadec-9-enoyl, n-C18_1)  (cytosol)

6. phosphatidylglycerol phosphate phosphatase (n-C18_1) (PGPP181_9)
   H2O + Phosphatidylglycerophosphate (dioctadec-9-enoyl, n-C18_1) => Phosphate + Phosphatidylglycerol (dioctadec-9-enoyl, n-C18_1)  (cytosol)

7. stearoyl-CoA desaturase (delta-12 desaturase) (DES_12)
   2 H+ + O2 + cis-octadec-9-enoyl-[acyl-carrier protein] (n-C18_1) + 2 Reduced ferredoxin => 2 H2O + linoleoyl-ACP (n-C18_2ACP) + 2 Oxidized ferredoxin  (cytosol)

8. stearoyl-CoA desaturase (delta-6 desaturase) (DES_6B)
   2 H+ + O2 + linoleoyl-ACP (n-C18_2ACP) + 2 Reduced ferredoxin => 2 H2O + G-linolenoilACP + 2 Oxidized ferredoxin  (cytosol)

9. 1-octadec-enoyl-sn-glycerol 3-phosphate O-acyltransferase (n-C18_3) (AGPAT183_6_9_12)
   1-octadec-6-9-12trienoyl-sn-glycerol 3-phosphate + G-linolenoilACP => acyl carrier protein + 1,2-dioctadec-6-9-12-trienoyl-sn-glycerol 3-phosphate  (cytosol)

10. CDP-diacylglycerol synthetase (n-C18_3) (DASYN183_6_9_12)
   H+ + 1,2-dioctadec-6-9-12-trienoyl-sn-glycerol 3-phosphate + CTP => Diphosphate + CDP-1,2-dioctadec-6-9-12-trienoylglycerol  (cytosol)

11. Phosphatidylglycerol synthase (n-C18_3) (PGSA183_6_9_12)
   CDP-1,2-dioctadec-6-9-12-trienoylglycerol + Glycerol 3-phosphate => H+ + CMP + Phosphatidylglycerophosphate (dioctadec-6-9-12-trienoyl, n-C18_3)  (cytosol)

12. phosphatidylglycerol phosphate phosphatase (n-C18_3) (PGPP183_6_9_12)
   H2O + Phosphatidylglycerophosphate (dioctadec-6-9-12-trienoyl, n-C18_3) => Phosphate + Phosphatidylglycerol (dioctadec-6-9-12-trienoyl, n-C18_3)  (cytosol)

13. glycerol-3-phosphate acyltransferase (C18_4) (G3PAT184_6_9_12_15)
   G-linolenoilACP + Glycerol 3-phosphate => acyl carrier protein + 1-octadec-6-9-12trienoyl-sn-glycerol 3-phosphate  (cytosol)

14. 1-octadec-enoyl-sn-glycerol 3-phosphate O-acyltransferase (n-C18_2) (AGPAT182_9_12)
   1-octadec-9-12-dienoyl-sn-glycerol 3-phosphate + linoleoyl-ACP (n-C18_2ACP) => acyl carrier protein + 1,2-dioctadec-9-12-dienoyl-sn-glycerol 3-phosphate  (cytosol)

15. CDP-diacylglycerol synthetase (n-C18_2) (DASYN182_9_12)
   H+ + 1,2-dioctadec-9-12-dienoyl-sn-glycerol 3-phosphate + CTP => Diphosphate + CDP-1,2-dioctadec-9-12-dienoylglycerol  (cytosol)

16. Phosphatidylglycerol synthase (n-C18_2) (PGSA182_9_12)
   CDP-1,2-dioctadec-9-12-dienoylglycerol + Glycerol 3-phosphate => H+ + CMP + Phosphatidylglycerophosphate (dioctadec-9-12-dienoyl, n-C18_2)  (cytosol)

17. phosphatidylglycerol phosphate phosphatase (n-C18_2) (PGPP182_9_12)
   H2O + Phosphatidylglycerophosphate (dioctadec-9-12-dienoyl, n-C18_2) => Phosphate + Phosphatidylglycerol (dioctadec-9-12-dienoyl, n-C18_2)  (cytosol)

18. stearoyl-CoA desaturase (delta-15 desaturase) (DES_15)
   2 H+ + O2 + linoleoyl-ACP (n-C18_2ACP) + 2 Reduced ferredoxin => 2 H2O + 2 Oxidized ferredoxin + A-lineloyl-ACP (n-C18_3ACP)  (cytosol)

19. glycerol-3-phosphate acyltransferase (C18_3) (G3PAT183_9_12_15)
   A-lineloyl-ACP (n-C18_3ACP) + Glycerol 3-phosphate => acyl carrier protein + 1-octadec-9-12-15-trienoyl-sn-glycerol 3-phosphate  (cytosol)

20. 1-octadec-enoyl-sn-glycerol 3-phosphate O-acyltransferase (n-C18_3) (AGPAT183_9_12_15)
   A-lineloyl-ACP (n-C18_3ACP) + 1-octadec-9-12-15-trienoyl-sn-glycerol 3-phosphate => acyl carrier protein + 1,2-dioctadec-9-12-15-trienoyl-sn-glycerol 3-phosphate  (cytosol)

21. CDP-diacylglycerol synthetase (n-C18_3) (DASYN183_9_12_15)
   H+ + 1,2-dioctadec-9-12-15-trienoyl-sn-glycerol 3-phosphate + CTP => Diphosphate + CDP-1,2-dioctadec-9-12-15-trienoylglycerol  (cytosol)

22. Phosphatidylglycerol synthase (n-C18_3) (PGSA183_9_12_15)
   CDP-1,2-dioctadec-9-12-15-trienoylglycerol + Glycerol 3-phosphate => H+ + CMP + Phosphatidylglycerophosphate (dioctadec-9-12-15-trienoyl, n-C18_3)  (cytosol)

23. phosphatidylglycerol phosphate phosphatase (n-C18_3) (PGPP183_9_12_15)
   H2O + Phosphatidylglycerophosphate (dioctadec-9-12-15-trienoyl, n-C18_3) => Phosphate + Phosphatidylglycerol (dioctadec-9-12-15-trienoyl, n-C18_3)  (cytosol)

24. stearoyl-CoA desaturase (delta-6 desaturase) (DES_6)
   2 H+ + O2 + 2 Reduced ferredoxin + A-lineloyl-ACP (n-C18_3ACP) => 2 H2O + OctadecatetraenoilACP + 2 Oxidized ferredoxin  (cytosol)

25. glycerol-3-phosphate acyltransferase (C18_3) (G3PAT183_6_9_12)
   OctadecatetraenoilACP + Glycerol 3-phosphate => acyl carrier protein + 1-octadec-6-9-12-15-tetraenoyl-sn-glycerol 3-phosphate  (cytosol)

26. 1-octadec-enoyl-sn-glycerol 3-phosphate O-acyltransferase (n-C18_4) (AGPAT184_6_9_12_15)
   1-octadec-6-9-12-15-tetraenoyl-sn-glycerol 3-phosphate + OctadecatetraenoilACP => acyl carrier protein + 1,2-dioctadec-6-9-12-15-tetraenoyl-sn-glycerol 3-phosphate  (cytosol)

27. CDP-diacylglycerol synthetase (n-C18_4) (DASYN184_6_9_12_15)
   H+ + 1,2-dioctadec-6-9-12-15-tetraenoyl-sn-glycerol 3-phosphate + CTP => Diphosphate + CDP-1,2-dioctadec-6-9-12-15-tetraenoylglycerol  (cytosol)

28. Phosphatidylglycerol synthase (n-C18_4) (PGSA184_6_9_12_15)
   CDP-1,2-dioctadec-6-9-12-15-tetraenoylglycerol + Glycerol 3-phosphate => H+ + CMP + Phosphatidylglycerophosphate (dioctadec-6-9-12-15-tetraenoyl, n-C18_4)  (cytosol)

29. phosphatidylglycerol phosphate phosphatase (n-C18_4) (PGPP184_6_9_12_15)
   H2O + Phosphatidylglycerophosphate (dioctadec-6-9-12-15-tetraenoyl, n-C18_4) => Phosphate + Phosphatidylglycerol (dioctadec-6-9-12-15-tetraenoyl, n-C18_4)  (cytosol)

30. glycerol-3-phosphate acyltransferase (C18_2) (G3PAT182_9_12)
   linoleoyl-ACP (n-C18_2ACP) + Glycerol 3-phosphate => acyl carrier protein + 1-octadec-9-12-dienoyl-sn-glycerol 3-phosphate  (cytosol)